Mycoplasma_genitalium_G-37_SEED_model (yw595/SEED): Glycerophospholipid metabolism
Organism: Mycoplasmoides genitalium
3 reactions and 2 genes.
The model file names no subsystems; reactions are grouped by the subsystem or pathway that their identifiers have in BiGG, VMH, KEGG or MetaCyc, so a group may be only a fragment of its pathway.

1. ATP:choline phosphotransferase (rxn00751_2), EC 2.7.1.32
   ATP + Choline ⇌ ADP + Phosphocholine  (cytosol)
   Genes: peg.370

2. CTP:phosphatidate cytidyltransferase (rxn06043_2), EC 2.7.7.41
   CTP + 1,2-diacyl-sn-glycerol 3-phosphate ⇌ PPi + CDP-diacylglycerol  (cytosol)
   Genes: unknown gene

3. CDPdiacylglycerol:sn-glycerol-3-phosphate 3-phosphatidyltransferase (rxn06045_2), EC 2.7.8.5
   Glycerol-3-phosphate + CDP-diacylglycerol ⇌ CMP + Phosphatidylglycerophosphate  (cytosol)
   Genes: peg.116